Beta-alanine metabolism in Escherichia coli 88 1042
Subsystem of AGORA2 Escherichia coli 88 1042, a genome-scale metabolic model of Escherichia coli 88 1042, version 2.01. It holds 8 reactions and 18 genes.

- 4-Aminobutanal + H2O + NAD+ → 4-Aminobutanoate + 2 H+ + NADH in the cytosol. Aminobutyraldehyde Dehydrogenase (EC 1.2.1.-, 1.2.1.19, 1.2.1.3), encoded by (WP_000115947.1 or WP_001075665.1 or WP_000048659.1 or WP_001301920.1 or WP_000153502.1) or EC881042_RS14940 or (EC881042_RS04675 or WP_000799956.1) or EC881042_RS15055.
- 4-Aminobutanal + H2O + NADP+ ⇌ 4-Aminobutanoate + 2 H+ + NADPH in the cytosol. 4-Aminobutyraldehyde:nad[c]+ oxidoreductase (EC 1.2.1.3), encoded by WP_000115947.1 or WP_000048659.1 or WP_001075665.1 or WP_001301920.1 or WP_000153502.1.
- L-aspartate + H+ → beta-alanine + CO2 in the cytosol. Aspartate 1-Decarboxylase (EC 4.1.1.11, 4.1.1.15), encoded by 1005398.3.270.peg.
- Anserine + H2O ⇌ 3-Methylhistidine + beta-alanine in the cytosol. beta-Alanyl-N(pai)-methyl-L-histidine hydrolase, encoded by WP_000444585.1.
- beta-Alanopine + H2O + NAD+ ⇌ beta-alanine + H+ + NADH + Pyruvate in the cytosol. N-(D-1-carboxyethyl)-beta-alanine:NAD+ oxidoreductase(beta-alanine-forming), encoded by WP_000624372.1 or EC881042_RS23820.
- H2O + N-Acetyl-beta-alanine ⇌ Acetate + beta-alanine in the cytosol. N-Acetyl-beta-alanine amidohydrolase, encoded by WP_000271153.1 or EC881042_RS20585 or WP_001301829.1.
- beta-Alanyl-CoA ⇌ H+ + Ammonium + acryloyl-CoA(4-) in the cytosol. beta-Alanyl-CoA cmmonia-lyase, encoded by WP_001230096.1 or EC881042_RS01685.
- beta-Aminopropion aldehyde + H2O + NAD+ → beta-alanine + 2 H+ + NADH in the cytosol. Beta-Aminopropion Aldehyde:NAD+ Oxidoreductase, encoded by (WP_000153502.1 or WP_001301920.1 or WP_001075665.1 or WP_000048659.1 or WP_000115947.1) or EC881042_RS15055.